GCF_964252475.1 (pascalaldo/bigg_models_data): Phosphonate and phosphate metabolism
Organism: an organism or community that the file does not name
3 reactions and 4 genes.
The model file names no subsystems; reactions are grouped by the subsystem or pathway that their identifiers have in BiGG, VMH, KEGG or MetaCyc, so a group may be only a fragment of its pathway.

- Phosphonoacetaldehyde + H2O + H+ + NAD+ -> NADH + Phosphonoacetate in the cytosol. PHHL2, encoded by CLOINNGCF_964252475_13020.
- H2O + Phosphonoacetate <-> Acetate + 3 H+ + Phosphate in the cytosol. PHHL, no gene assigned.
- H2O + NAD+ + Phosphonate <-> 3 H+ + NADH + Phosphate in the cytosol. PHNO, encoded by CLOINNGCF_964252475_06300 or CLOINNGCF_964252475_06310 or CLOINNGCF_964252475_06315.

Genes: CLOINNGCF_964252475_13020, CLOINNGCF_964252475_06300, CLOINNGCF_964252475_06310, CLOINNGCF_964252475_06315